1720194.0 (lanl/friendlyNets): Fructose and mannose metabolism
Organism: Clostridium sp. AT4
11 reactions and 12 genes.
The model file names no subsystems; reactions are grouped by the subsystem or pathway that their identifiers have in BiGG, VMH, KEGG or MetaCyc, so a group may be only a fragment of its pathway.

1. GDP-mannose 4,6-hydro-lyase (GDP-4-dehydro-6-deoxy-D-mannose-forming) (rxn00642_c0), EC 4.2.1.47
   GDP-mannose -> H2O + GDP-4-dehydro-D-rhamnose  (cytosol)
   Genes: WP_066550236.1

2. GDP-L-fucose:NADP+ 4-oxidoreductase (3,5-epimerizing) (rxn03962_c0), EC 1.1.1.271
   GDP-L-fucose + NADP <-> NADPH + H+ + GDP-4-dehydro-D-rhamnose  (cytosol)
   Genes: WP_066550232.1

3. Protein-N(pai)-phosphohistidine:sugar N(pai)-phosphotransferase (rxn06578_c0), EC 2.7.1.69
   L-Sorbose + Protein N-pros-phosphohistidine <-> L-Sorbose 1P + Protein histidine  (cytosol)
   Genes: WP_066544529.1 or WP_066543412.1

4. ATP:D-fructose-1-phosphate 6-phosphotransferase (rxn01492_c0), EC 2.7.1.56
   ATP + D-fructose-1-phosphate -> ADP + H+ + D-fructose-1,6-bisphosphate  (cytosol)
   Genes: WP_066546450.1

5. D-Fructose 1-phosphate D-glyceraldehyde-3-phosphate-lyase (rxn01870_c0), EC 4.1.2.13
   D-fructose-1-phosphate <-> D-Glyceraldehyde + Glycerone-phosphate  (cytosol)
   Genes: WP_066549211.1 or WP_066550414.1 or WP_066543128.1

6. L-Rhamnulose-1-phosphate lactaldehyde-lyase (rxn01621_c0), EC 4.1.2.19
   L-Rhamnulose 1-phosphate <-> Glycerone-phosphate + L-Lactaldehyde  (cytosol)
   Genes: WP_066547224.1

7. L-Rhamnose ketol-isomerase (rxn01761_c0), EC 5.3.1.14
   L-Rhamnose <-> L-Rhamnulose  (cytosol)
   Genes: WP_066547221.1

8. ATP:L-rhamnulose 1-phosphotransferase (rxn02161_c0), EC 2.7.1.5
   L-Rhamnulose + ATP -> L-Rhamnulose 1-phosphate + ADP + H+  (cytosol)
   Genes: WP_066547218.1

9. L-Rhamnose ketol-isomerase (rxn15337_c0), EC 5.3.1.14
   beta-L-Rhamnose <-> L-Rhamnulose  (cytosol)
   Genes: WP_066547221.1

10. L-Rhamnose ketol-isomerase (rxn15338_c0), EC 5.3.1.14
   alpha-L-Rhamnose <-> L-Rhamnulose  (cytosol)
   Genes: WP_066547221.1

11. D-Mannose 6-phosphate 1,6-phosphomutase (rxn01329_c0), EC 5.4.2.8
   D-mannose-6-phosphate <-> D-Mannose1-phosphate  (cytosol)
   Genes: WP_066543554.1